One subsystem of Phenylobacterium-zucineum (paromita98/RECONSTRUCTION-OF-GENOME-SCALE-METABOLIC-MODEL), a genome-scale metabolic model of Phenylobacterium zucineum: 4 reactions and 3 genes.

1. Formate:NADP+ oxidoreductase, EC 1.17.1.10
   NADP + Formate -> CO2 + NADPH  (cytosol)
   Genes: NC_011143_1_152182_150575 or NC_011144_1_1905507_1903723

2. Formate:tetrahydrofolate ligase (ADP-forming), EC 6.3.4.3
   ATP + Formate + Tetrahydrofolate -> ADP + Phosphate + 10-Formyltetrahydrofolate  (cytosol)

3. 5,10-Methenyltetrahydrofolate 5-hydrolase(decyclizing), EC 3.5.4.9
   H2O + 5-10-Methenyltetrahydrofolate <-> H+ + 10-Formyltetrahydrofolate  (cytosol)
   Genes: NC_011144_1_2278064_2277186

4. 5,10-methylenetetrahydrofolate:NADP+ oxidoreductase, EC 1.5.1.5
   NADP + 5-10-Methylenetetrahydrofolate <-> NADPH + 5-10-Methenyltetrahydrofolate  (cytosol)
   Genes: NC_011144_1_2278064_2277186

Genes: NC_011143_1_152182_150575, NC_011144_1_1905507_1903723, NC_011144_1_2278064_2277186

Subsystem: reductive acetyl coenzyme A pathway I (homoacetogenic bacteria)